Pathway: Biosynthesis of secondary metabolites - Mycoplasmopsis gallinacea
KEGG pathway mgb01110
Organism: Mycoplasmopsis gallinacea (Prokaryotes > Bacteria > Mycoplasmatota > Mycoplasmopsis)
Genes are placed on KEGG's reference pathway by orthology. The organism may not use every step.
Only part of this genome's gene assignments is listed here.
Class: Pathway map

[Reactions]
* Glycine <=> L-Serine. 5,10-Methylenetetrahydrofolate + Glycine + H2O <=> Tetrahydrofolate + L-Serine (R00945, EC 2.1.2.1). Catalysed by glycine hydroxymethyltransferase: glyA (VO56_00990).
* Acetaldehyde <=> Acetate. Acetaldehyde + NAD+ + H2O <=> Acetate + NADH + H+ (R00710, EC 1.2.1.3). Catalysed by aldehyde dehydrogenase (NAD+): VO56_00895.
* Pyruvate <=> Acetyl-CoA. Pyruvate + CoA + NAD+ <=> Acetyl-CoA + CO2 + NADH + H+ (R00209, EC 1.2.1.104). Catalysed by pyruvate dehydrogenase E1 component subunit alpha: VO56_01045; pyruvate dehydrogenase E1 component subunit beta: VO56_01040.
* 3-Phospho-D-glycerate <=> 3-Phospho-D-glyceroyl phosphate. ATP + 3-Phospho-D-glycerate <=> ADP + 3-Phospho-D-glyceroyl phosphate (R01512, EC 2.7.2.3). Catalysed by phosphoglycerate kinase: VO56_00800.
* Links D-Glyceraldehyde and D-Glycerate. D-Glyceraldehyde + NAD+ + H2O <=> D-Glycerate + NADH + H+ (R01752, EC 1.2.1.3). Catalysed by aldehyde dehydrogenase (NAD+): VO56_00895.
* Phosphatidate <=> 1-Acyl-sn-glycerol 3-phosphate. Phosphatidate + CoA <=> 1-Acyl-sn-glycerol 3-phosphate + Acyl-CoA (R02241, EC 2.3.1.51). Catalysed by 1-acyl-sn-glycerol-3-phosphate acyltransferase: VO56_02295.
* sn-Glycerol 3-phosphate <=> Glycerone phosphate. sn-Glycerol 3-phosphate + NAD+ <=> Glycerone phosphate + NADH + H+ (R00842, EC 1.1.1.94). Catalysed by glycerol-3-phosphate dehydrogenase (NAD(P)+): VO56_02350.
* sn-Glycerol 3-phosphate <=> Glycerone phosphate. sn-Glycerol 3-phosphate + NADP+ <=> Glycerone phosphate + NADPH + H+ (R00844, EC 1.1.1.94). Catalysed by glycerol-3-phosphate dehydrogenase (NAD(P)+): VO56_02350.
* sn-Glycerol 3-phosphate <=> 1-Acyl-sn-glycerol 3-phosphate. Acyl phosphate + sn-Glycerol 3-phosphate <=> 1-Acyl-sn-glycerol 3-phosphate + Orthophosphate (R12241, EC 2.3.1.275). Catalysed by acyl phosphate:glycerol-3-phosphate acyltransferase: VO56_02640.
* D-Glyceraldehyde 3-phosphate + D-Fructose 6-phosphate <=> D-Erythrose 4-phosphate + D-Xylulose 5-phosphate. D-Fructose 6-phosphate + D-Glyceraldehyde 3-phosphate <=> D-Erythrose 4-phosphate + D-Xylulose 5-phosphate (R01067, EC 2.2.1.1). Catalysed by transketolase: VO56_01340.
* D-Glyceraldehyde 3-phosphate + Sedoheptulose 7-phosphate <=> D-Xylulose 5-phosphate + D-Ribose 5-phosphate. Sedoheptulose 7-phosphate + D-Glyceraldehyde 3-phosphate <=> D-Ribose 5-phosphate + D-Xylulose 5-phosphate (R01641, EC 2.2.1.1). Catalysed by transketolase: VO56_01340.
* Aminofructose 6-phosphate <=> Iminoerythrose 4-phosphate. Aminofructose 6-phosphate + D-Ribose 5-phosphate <=> Iminoerythrose 4-phosphate + Sedoheptulose 7-phosphate (R06590, EC 2.2.1.1). Catalysed by transketolase: VO56_01340.
* L-Asparagine <=> L-Aspartate. ATP + L-Aspartate + Ammonia <=> AMP + Diphosphate + L-Asparagine (R00483, EC 6.3.1.1). Catalysed by aspartate--ammonia ligase: VO56_01960.
* Ethanol <=> Acetaldehyde. Ethanol + NAD+ <=> Acetaldehyde + NADH + H+ (R00754, EC 1.1.1.1). Catalysed by alcohol dehydrogenase, propanol-preferring: VO56_01410.
* Sucrose <=> D-Fructose. Sucrose + H2O <=> D-Fructose + D-Glucose (R00801, EC 3.2.1.26). Catalysed by beta-fructofuranosidase: VO56_00470.

[Other genes on the map]
* VO56_03140: phosphate acyltransferase [K03621; EC 2.3.1.274]
